Reactions with no subsystem in Bacillus amyloliquefaciens (part 3 of 3)
Subsystem of Bacillus_amyloliquefaciens_strain_ONU_553_SEED_model (emmamglass/reconstructor), a genome-scale metabolic model of Bacillus amyloliquefaciens. It holds 399 reactions and 297 genes.

- 24 ATP + 24 D-Alanine + Isotetradecanoyllipoteichoic acid (n=24), linked, unsubstituted -> 24 PPi + 24 AMP + 48 H+ + Isotetradecanoyllipoteichoic acid (n=24), linked, D-alanine substituted in the cytosol_0. isotetradecanoyl-lipoteichoic acid synthesis (n=24), unlinked, D-alanine substituted, encoded by fig|1390.556.peg.3707.
- H+ + 3-Hydroxy-L-glutamate <-> CO2 + GABOB in the cytosol_0. 3-Hydroxy-L-glutamate 1-carboxy-lyase (EC 4.1.1.16), encoded by fig|1390.556.peg.3154 or fig|1390.556.peg.2156.
- NAD + Secondary alcohol <-> NADH + H+ + Ketone in the cytosol_0. Secondary_alcohol:NAD+ oxidoreductase (EC 1.1.1.1), encoded by fig|1390.556.peg.537 or fig|1390.556.peg.1956 or fig|1390.556.peg.1835.
- NADH + H+ + (2E)-Tetradecenoyl-CoA -> NAD + Myristoyl-CoA in the cytosol_0. acyl-CoA dehydrogenase (tetradecanoyl-CoA), encoded by fig|1390.556.peg.2340.
- ATP + CoA + fa12 -> PPi + AMP + fa12coa in the cytosol_0. FACOAL170(anteiso) (EC 6.2.1.3), encoded by fig|1390.556.peg.1086 or fig|1390.556.peg.406 or fig|1390.556.peg.2298 or fig|1390.556.peg.2679 or fig|1390.556.peg.1078 or fig|1390.556.peg.1936.
- -> Protein biosynthesis in the cytosol_0. Protein biosynthesis, encoded by fig|1390.556.peg.109 and fig|1390.556.peg.1178 and fig|1390.556.peg.147 and unknown gene and fig|1390.556.peg.131 and fig|1390.556.peg.3894 and fig|1390.556.peg.3936 and fig|1390.556.peg.139 and fig|1390.556.peg.2710 and fig|1390.556.peg.2687 and fig|1390.556.peg.122 and fig|1390.556.peg.120 and fig|1390.556.peg.1671 and fig|1390.556.peg.132 and fig|1390.556.peg.136 and fig|1390.556.peg.1640 and fig|1390.556.peg.1576 and fig|1390.556.peg.2487 and fig|1390.556.peg.1736 and fig|1390.556.peg.1649 and fig|1390.556.peg.71 and fig|1390.556.peg.1666 and fig|1390.556.peg.2458 and fig|1390.556.peg.2616 and fig|1390.556.peg.1608 and fig|1390.556.peg.738 and fig|1390.556.peg.2788 and fig|1390.556.peg.108 and (fig|1390.556.peg.2717 or fig|1390.556.peg.1954) and fig|1390.556.peg.41 and fig|1390.556.peg.129 and fig|1390.556.peg.133 and fig|1390.556.peg.149 and fig|1390.556.peg.2579 and fig|1390.556.peg.146 and fig|1390.556.peg.127 and fig|1390.556.peg.13 and fig|1390.556.peg.1717 and fig|1390.556.peg.2688 and fig|1390.556.peg.737 and (fig|1390.556.peg.2899 or fig|1390.556.peg.3558) and fig|1390.556.peg.128 and unknown gene and fig|1390.556.peg.140 and fig|1390.556.peg.3938 and fig|1390.556.peg.2629 and fig|1390.556.peg.137 and fig|1390.556.peg.126 and fig|1390.556.peg.115 and (fig|1390.556.peg.2308 or fig|1390.556.peg.104 or fig|1390.556.peg.2422) and fig|1390.556.peg.86 and fig|1390.556.peg.99 and fig|1390.556.peg.2709 and fig|1390.556.peg.97 and fig|1390.556.peg.2580 and fig|1390.556.peg.2563 and fig|1390.556.peg.2855 and fig|1390.556.peg.124 and fig|1390.556.peg.739 and fig|1390.556.peg.2806 and fig|1390.556.peg.116 and fig|1390.556.peg.155 and (fig|1390.556.peg.134 or fig|1390.556.peg.936) and fig|1390.556.peg.121 and fig|1390.556.peg.145 and fig|1390.556.peg.2140 and fig|1390.556.peg.123 and fig|1390.556.peg.125 and unknown gene and fig|1390.556.peg.3585 and fig|1390.556.peg.138 and fig|1390.556.peg.154 and fig|1390.556.peg.2473 and fig|1390.556.peg.130 and fig|1390.556.peg.2457 and fig|1390.556.peg.135 and fig|1390.556.peg.2614.
- H2O + NAD + Glyoxalate <-> NADH + 2 H+ + Oxalate in the cytosol_0. aldehyde dehydrogenase (glyoxylate, NAD), encoded by fig|1390.556.peg.2789 or fig|1390.556.peg.787 or fig|1390.556.peg.2005 or fig|1390.556.peg.3827.
- ATP + 1,2-Diisohexadecanoyl-sn-glycerol <-> ADP + 1,2-diisohexadecanoyl-sn-glycerol 3-phosphate in the cytosol_0. isohexadecanoyl-Diacylglycerol kinase (EC 2.7.1.107), encoded by fig|1390.556.peg.2463.
- CTP + 1,2-diisohexadecanoyl-sn-glycerol 3-phosphate <-> PPi + H+ + CDP-1,2-diisohexadecanoylglycerol in the cytosol_0. isohexadecanoyl-phosphatidate cytidylyltransferase (EC 2.7.7.41), encoded by fig|1390.556.peg.1722.
- L-Serine + CDP-1,2-diisohexadecanoylglycerol -> CMP + 2 H+ + Diisohexadecanoylphosphatidylserine in the cytosol_0. isohexadecanoyl-CDPdiacylglycerol-serine O-phosphatidyltransferase (EC 2.7.8.8), encoded by fig|1390.556.peg.222.
- 2 H+ + Diisohexadecanoylphosphatidylserine <-> CO2 + Diisohexadecanoylphosphatidylethanolamine in the cytosol_0. isohexadecanoyl-phosphatidylserine decarboxylase (EC 4.1.1.65), encoded by fig|1390.556.peg.224.
- H2O + 2-Acyl-sn-glycero-3-phosphoglycerol tetradec-7-enoyl -> H+ + Glycerophosphoglycerol + tetradecenoate in the cytosol_0. Lysophospholipase L2 (2-acylglycerophosphoglycerol, n-C14:1) (EC 3.1.1.5), encoded by fig|1390.556.peg.2879.
- H2O [cytosol_0] + ATP [cytosol_0] + 2 Citrate [extracellular_0] + fe3 [extracellular_0] -> ADP [cytosol_0] + Phosphate [cytosol_0] + H+ [cytosol_0] + 2 Citrate [cytosol_0] + fe3 [cytosol_0]. iron (III) dicitrate transport via ABC system, encoded by fig|1390.556.peg.3718.
- Citrate <-> Isocitrate in the cytosol_0. citrate hydroxymutase (EC 4.2.1.3), encoded by unknown gene and fig|1390.556.peg.1876 and unknown genes and fig|1390.556.peg.1876.
- NADH + H+ + (2E)-Hexadecenoyl-CoA -> NAD + Palmitoyl-CoA in the cytosol_0. acyl-CoA dehydrogenase (hexadecanoyl-CoA), encoded by fig|1390.556.peg.2340.
- NADH + H+ + (2E)-Decenoyl-CoA -> NAD + Decanoyl-CoA in the cytosol_0. acyl-CoA dehydrogenase (decanoyl-CoA), encoded by fig|1390.556.peg.2340.
- 5 H2O + Dextrin -> 6 D-Glucose in the cytosol_0. Maltodextrin glucosidase (dextrin), encoded by fig|1390.556.peg.265.
- UDP-glucosamine <-> UDP-galactosamine in the cytosol_0. UDPglucosamine 4-epimerase (EC 5.1.3.16), encoded by fig|1390.556.peg.1253 or fig|1390.556.peg.3748.
- H2O + Arbutin-6P <-> D-glucose-6-phosphate + Quinol in the cytosol_0. Arbutin 6-phosphate glucohydrolase (EC 3.2.1.86), encoded by fig|1390.556.peg.318 or fig|1390.556.peg.3724 or fig|1390.556.peg.3779 or fig|1390.556.peg.3709 or fig|1390.556.peg.2038.
- H2O + Salicin-6P -> D-glucose-6-phosphate + Saligenin in the cytosol_0. 6 phospho beta glucosidase, encoded by fig|1390.556.peg.3709 or fig|1390.556.peg.3779 or fig|1390.556.peg.2038 or fig|1390.556.peg.318 or fig|1390.556.peg.3724.
- 45 UDPglucuronate + 45 UDP-N-acetyl-D-galactosamine <-> 45 UDP + 45 UMP + teichuronic acid (GlcA + GalNac, 45 repeating unit) in the cytosol_0. teichuronic acid (n=45), unlinked, GalNAc-GlcA repeated, encoded by fig|1390.556.peg.3399 and fig|1390.556.peg.3398 and fig|1390.556.peg.3397 and unknown gene and fig|1390.556.peg.3403 and fig|1390.556.peg.3400.
- ATP + Phycite <-> ADP + D-Erythritol 4-phosphate in the cytosol_0. ATP:erythritol 4-phosphotransferase (EC 2.7.1.27), encoded by fig|1390.556.peg.978.
- hexadecanoyl-acp + Malonyl-acyl-carrierprotein- -> CO2 + ACP + 3-Oxooctodecanoyl-ACP in the cytosol_0. 3-Oxooctodecanoyl-ACP:malonyl-[acyl-carrier-protein] C-acyltransferase (decarboxylating) (EC 2.3.1.0), encoded by (fig|1390.556.peg.1170 or fig|1390.556.peg.563) and (fig|1390.556.peg.1071 or fig|1390.556.peg.1169).
- NADPH + H+ + 3-Oxooctodecanoyl-ACP <-> NADP + 3-Hydroxyoctodecanoyl-ACP in the cytosol_0. 3-Hydroxyoctodecanoyl-ACP:NADP+ oxidoreductase (EC 1.1.1.0), encoded by fig|1390.556.peg.3626.
- H2O + 5-Hydroxyisourate -> CO2 + H+ + (R)-Allantoin in the cytosol_0. rxn04132, encoded by unknown gene.
- ATP + Viomycin <-> ADP + H+ + O-Phosphoviomycin in the cytosol_0. ATP:viomycin O-phosphotransferase (EC 2.7.1.103), encoded by fig|1390.556.peg.2463.
- ATP + 1,2-Dianteisopentadecanoyl-sn-glycerol <-> ADP + 1,2-dianteisopentadecanoyl-sn-glycerol 3-phosphate in the cytosol_0. anteisopentadecanoyl-Diacylglycerol kinase (EC 2.7.1.107), encoded by fig|1390.556.peg.2463.
- CTP + 1,2-dianteisopentadecanoyl-sn-glycerol 3-phosphate <-> PPi + H+ + CDP-1,2-dianteisopentadecanoylglycerol in the cytosol_0. anteisopentadecanoyl-phosphatidate cytidylyltransferase (EC 2.7.7.41), encoded by fig|1390.556.peg.1722.
- L-Serine + CDP-1,2-dianteisopentadecanoylglycerol -> CMP + 2 H+ + Dianteisopentadecanoylphosphatidylserine in the cytosol_0. anteisopentadecanoyl-CDPdiacylglycerol-serine O-phosphatidyltransferase (EC 2.7.8.8), encoded by fig|1390.556.peg.222.
- 2 H+ + Dianteisopentadecanoylphosphatidylserine <-> CO2 + Dianteisopentadecanoylphosphatidylethanolamine in the cytosol_0. anteisopentadecanoyl-phosphatidylserine decarboxylase (EC 4.1.1.65), encoded by fig|1390.556.peg.224.
- 24 CDPglycerol + Diglucosyl-1,2 dianteisopentadecanoylglycerol <-> 24 CMP + 24 H+ + Anteisopentadecanoyllipoteichoic acid (n=24), linked, unsubstituted in the cytosol_0. anteisopentadecanoyl-lipoteichoic acid synthesis (n=24), linked, unsubstituted (EC 2.7.8.12), encoded by fig|1390.556.peg.3415.
- 24 ATP + 24 D-Alanine + Anteisopentadecanoyllipoteichoic acid (n=24), linked, unsubstituted -> 24 PPi + 24 AMP + 47 H+ + Anteisopentadecanoyllipoteichoic acid (n=24), linked, D-alanine substituted in the cytosol_0. anteisopentadecanoyl-lipoteichoic acid synthesis (n=24), unlinked, D-alanine substituted, encoded by fig|1390.556.peg.3707.
- H2O + 2-Acyl-sn-glycero-3-phosphoethanolamine tetradec-7-enoyl -> H+ + Glycerophosphoethanolamine + tetradecenoate in the cytosol_0. Lysophospholipase L2 (2-acylglycerophosphoethanolamine, n-C14:1) (EC 3.1.1.5), encoded by fig|1390.556.peg.2879.
- ATP + DKH <-> ADP + H+ + DKHP in the cytosol_0. ATP:5-dehydro-2-deoxy-D-gluconate 6-phosphotransferase, encoded by fig|1390.556.peg.3814 and fig|1390.556.peg.3813.
- ATP + Protein histidine <-> ADP + H+ + Protein N-pros-phosphohistidine in the cytosol_0. ATP:protein-L-histidine N(pi)-phosphotransferase (EC 2.7.13.1), encoded by fig|1390.556.peg.2769.
- L-Serine + Selenohomocysteine <-> H2O + Selenocystathionine in the cytosol_0. L-Serine hydro-lyase (adding homocysteine) (EC 4.2.1.22), encoded by fig|1390.556.peg.2548.
- ATP + CoA + fa1 -> PPi + AMP + fa1coa in the cytosol_0. FACOAL140(ISO) (EC 6.2.1.3), encoded by fig|1390.556.peg.1936 or fig|1390.556.peg.1078 or fig|1390.556.peg.406 or fig|1390.556.peg.1086 or fig|1390.556.peg.2298 or fig|1390.556.peg.2679.
- CMP-N-acetylneuraminate + GM2 <-> CMP + H+ + GD2 in the cytosol_0. rxn06750 (EC 2.4.99.8), encoded by fig|1390.556.peg.2361.
- Isopentenyldiphosphate + pendp -> PPi + H+ + all-trans-Hexaprenyl diphosphate in the cytosol_0. PPTT (EC 2.5.1.-, 2.5.1.33), encoded by fig|1390.556.peg.2179 or fig|1390.556.peg.2181.
- Isopentenyldiphosphate + all-trans-Hexaprenyl diphosphate -> PPi + H+ + all-trans-Heptaprenyl diphosphate in the cytosol_0. trans-hexaprenyltranstransferase (EC 2.5.1.-, 2.5.1.30), encoded by fig|1390.556.peg.2179 and fig|1390.556.peg.2181.
- Isopentenyldiphosphate + all-trans-Heptaprenyl diphosphate -> H+ + PPi + Farnesylfarnesylgeraniol in the cytosol_0. rxn12008 (EC 2.5.1.-), encoded by unknown gene.
- NADH + H+ + 4-methyl-trans-pent-2-enoyl-ACP -> NAD + 4-methyl-pentanoyl-ACP in the cytosol_0. 4-methyl-trans-pent-2-enoyl-ACP:NAD+ oxidoreductase (A-specific) (EC 1.3.1.0), encoded by fig|1390.556.peg.1210.
- Malonyl-acyl-carrierprotein- + 4-methyl-pentanoyl-ACP -> CO2 + ACP + 6-methyl-3-oxo-heptanoyl-ACP in the cytosol_0. 4-methyl-pentanoyl-ACP:malonyl-[acyl-carrier-protein] C-acyltransferase (decarboxylating) (EC 2.3.1.0), encoded by (fig|1390.556.peg.1169 or fig|1390.556.peg.1071) and (fig|1390.556.peg.1170 or fig|1390.556.peg.563).
- NADPH + H+ + 6-methyl-3-oxo-heptanoyl-ACP <-> NADP + 6-methyl-3-hydroxy-heptanoyl-ACP in the cytosol_0. 6-methyl-3-oxo-heptanoyl-ACP:NADP+ oxidoreductase (EC 1.1.1.0), encoded by fig|1390.556.peg.3626.
- NADH + H+ + 12-methyl-trans-tridec-2-enoyl-ACP -> NAD + 12-methyl-tridecanoyl-ACP in the cytosol_0. 12-methyl-trans-tridec-2-enoyl-ACP:NAD+ oxidoreductase (A-specific) (EC 1.3.1.0), encoded by fig|1390.556.peg.1210.
- Malonyl-acyl-carrierprotein- + 12-methyl-tridecanoyl-ACP -> CO2 + ACP + 14-methyl-3-oxo-pentadecanoyl-ACP in the cytosol_0. 12-methyl-tridecanoyl-ACP:malonyl-[acyl-carrier-protein] C-acyltransferase (decarboxylating) (EC 2.3.1.0), encoded by (fig|1390.556.peg.1169 or fig|1390.556.peg.1071) and (fig|1390.556.peg.563 or fig|1390.556.peg.1170).
- NADPH + H+ + 14-methyl-3-oxo-pentadecanoyl-ACP <-> NADP + 14-methyl-3-hydroxy-pentadecanoyl-ACP in the cytosol_0. 14-methyl-3-oxo-pentadecanoyl-ACP:NADP+ oxidoreductase (EC 1.1.1.0), encoded by fig|1390.556.peg.3626.
- Protein serine <-> [Protein]-D-serine in the cytosol_0. [Protein]-L-serine epimerase (EC 5.1.1.16), encoded by fig|1390.556.peg.2663.
- ADP + ribose-5-phosphate <-> Phosphate + ADPribose in the cytosol_0. ADP:D-ribose-5-phosphate adenylyltransferase (EC 2.7.7.35), encoded by fig|1390.556.peg.3417.
- ATP + CoA + fa11 -> PPi + AMP + fa11coa in the cytosol_0. FACOAL170(ISO) (EC 6.2.1.3), encoded by fig|1390.556.peg.1936 or fig|1390.556.peg.1078 or fig|1390.556.peg.1086 or fig|1390.556.peg.406 or fig|1390.556.peg.2298 or fig|1390.556.peg.2679.
- ATP + DPG <-> ADP + Phosphate + H+ + cDPG in the cytosol_0. cyclic 2,3-diphosphoglycerate synthase (EC 4.6.1.-), encoded by fig|1390.556.peg.96.
- 24 CDPglycerol + Diglucosyl-1,2 diisopentadecanoylglycerol <-> 24 CMP + 24 H+ + Isopentadecanoyllipoteichoic acid (n=24), linked, unsubstituted in the cytosol_0. isopentadecanoyl-lipoteichoic acid synthesis (n=24), linked, unsubstituted (EC 2.7.8.12), encoded by fig|1390.556.peg.3415.
- 24 ATP + 24 D-Alanine + Isopentadecanoyllipoteichoic acid (n=24), linked, unsubstituted -> 24 PPi + 24 AMP + 48 H+ + Isopentadecanoyllipoteichoic acid (n=24), linked, D-alanine substituted in the cytosol_0. isopentadecanoyl-lipoteichoic acid synthesis (n=24), unlinked, D-alanine substituted, encoded by fig|1390.556.peg.3707.
- H2O + Triacetate lactone <-> Triacetate in the cytosol_0. Triacetolactone lactonohydrolase (EC 3.1.1.38), encoded by fig|1390.556.peg.300.
- CMP-N-acetylneuraminate + alpha-N-Acetylneuraminyl-2,3-beta-D-galactosyl-R <-> CMP + H+ + alpha-N-Acetylneuraminyl-2,8-alpha-N-acetylneuraminyl-2,3-beta-D- galactosyl-R in the cytosol_0. CMP N acetylneuraminate alpha N acetylneuraminyl 2 3 beta D galactoside alpha 2 8 N acetylneuraminyltransferase (EC 2.4.99.8), encoded by fig|1390.556.peg.2361.
- H2O + H+ + L-2-Lysophosphatidylethanolamine -> Glycerophosphoethanolamine + ocdca in the cytosol_0. Lysophospholipase L1 (2-acylglycerophosphoethanolamine, n-C18:0) (periplasm) (EC 3.1.1.5), encoded by fig|1390.556.peg.2879.
- 3-Lysolecithin <-> 2-Lysolecithin in the cytosol_0. Lysolecithin 2,3-acylmutase (EC 5.4.1.1), encoded by fig|1390.556.peg.186.
- ATP + CoA + fa3 -> PPi + AMP + fa3coa in the cytosol_0. FACOAL150(ISO) (EC 6.2.1.3), encoded by fig|1390.556.peg.2679 or fig|1390.556.peg.406 or fig|1390.556.peg.1086 or fig|1390.556.peg.2298 or fig|1390.556.peg.1078 or fig|1390.556.peg.1936.
- H2O + (9S,10S)-10-Hydroxy-9-(phosphonooxy)octadecanoate <-> Phosphate + H+ + (9S,10S)-9,10-Dihydroxyoctadecanoate in the cytosol_0. (9S,10S)-10-hydroxy-9-(phosphonooxy)octadecanoate phosphohydrolase (EC 3.1.3.76), encoded by fig|1390.556.peg.2068.
- ADP + beta-L-Aldose 1-phosphate <-> Phosphate + H+ + ADP-aldose in the cytosol_0. ADP:alpha-D-aldose-1-phosphate adenylyltransferase (EC 2.7.7.36), encoded by fig|1390.556.peg.1625.
- NAD + Dihydrolipoamide <-> NADH + H+ + Lipoamide in the cytosol_0. Dihydrolipoamide:NAD+ oxidoreductase (EC 1.8.1.4), encoded by fig|1390.556.peg.2331 or fig|1390.556.peg.1526 or fig|1390.556.peg.864.
- 2-Oxoglutarate + H+ + Lipoamide <-> CO2 + S-Succinyldihydrolipoamide in the cytosol_0. 2 oxoglutarate dihydrolipoyllysine residue succinyltransferase lipoyllysine 2 oxidoreductase decarboxylating acceptor succinylating (EC 1.2.4.2), encoded by fig|1390.556.peg.423.
- H2O + 2-tetradec-7-enoyl-sn-glycerol 3-phosphate -> 2 H+ + Glycerol-3-phosphate + tetradecenoate in the cytosol_0. Lysophospholipase L2 (2-acylglycerophosphotidate, n-C14:1) (EC 3.1.1.5), encoded by fig|1390.556.peg.2879.
- ATP + 1,2-Diacyl-sn-glycerol didodecanoyl <-> ADP + 1,2-didodecanoyl-sn-glycerol 3-phosphate in the cytosol_0. diacylglycerol kinase (n-C12:0) (EC 2.7.1.107), encoded by fig|1390.556.peg.2463.
- CTP + 1,2-didodecanoyl-sn-glycerol 3-phosphate <-> PPi + H+ + CDP-1,2-didodecanoylglycerol in the cytosol_0. CDP-diacylglycerol synthetase (n-C12:0) (EC 2.7.7.41), encoded by fig|1390.556.peg.1722.
- L-Serine + CDP-1,2-didodecanoylglycerol -> CMP + 2 H+ + phosphatidylserine didodecanoyl in the cytosol_0. Phosphatidylserine syntase (n-C12:0) (EC 2.7.8.8), encoded by fig|1390.556.peg.222.
- 2 H+ + phosphatidylserine didodecanoyl <-> CO2 + phosphatidylethanolamine didodecanoyl in the cytosol_0. Phosphatidylserine decarboxylase (n-C12:0) (EC 4.1.1.65), encoded by fig|1390.556.peg.224.
- H2O + cellobiose 6-phoshate -> D-Glucose + D-glucose-6-phosphate in the cytosol_0. 6 phospho beta D glucosyl 1 4 D glucose 6 phosphoglucohydrolase (EC 3.2.1.86), encoded by (fig|1390.556.peg.2038 or fig|1390.556.peg.3709 or fig|1390.556.peg.3779 or fig|1390.556.peg.3724 or fig|1390.556.peg.318) or (fig|1390.556.peg.3779 or fig|1390.556.peg.3709 or fig|1390.556.peg.2038 or fig|1390.556.peg.318 or fig|1390.556.peg.3724).
- NADH + H+ + 8-methyl-trans-non-2-enoyl-ACP -> NAD + 8-methyl-nonanoyl-ACP in the cytosol_0. 8-methyl-trans-non-2-enoyl-ACP:NAD+ oxidoreductase (A-specific) (EC 1.3.1.0), encoded by fig|1390.556.peg.1210.
- Malonyl-acyl-carrierprotein- + 8-methyl-nonanoyl-ACP -> CO2 + ACP + 10-methyl-3-oxo-undecanoyl-ACP in the cytosol_0. 8-methyl-nonanoyl-ACP:malonyl-[acyl-carrier-protein] C-acyltransferase (decarboxylating) (EC 2.3.1.0), encoded by (fig|1390.556.peg.563 or fig|1390.556.peg.1170) and (fig|1390.556.peg.1169 or fig|1390.556.peg.1071).
- NADPH + H+ + 10-methyl-3-oxo-undecanoyl-ACP <-> NADP + 10-methyl-3-hydroxy-undecanoyl-ACP in the cytosol_0. 10-methyl-3-oxo-undecanoyl-ACP:NADP+ oxidoreductase (EC 1.1.1.0), encoded by fig|1390.556.peg.3626.
- 24 CDPglycerol + Diglucosyl-1,2 dimyristoylglycerol <-> 24 CMP + 24 H+ + Myristoyllipoteichoic acid (n=24), linked, unsubstituted in the cytosol_0. myristoyl-lipoteichoic acid synthesis (n=24), linked, unsubstituted (EC 2.7.8.12), encoded by fig|1390.556.peg.3415.
- 24 ATP + 24 D-Alanine + Myristoyllipoteichoic acid (n=24), linked, unsubstituted -> 24 PPi + 24 AMP + 50 H+ + Myristoyllipoteichoic acid (n=24), linked, D-alanine substituted in the cytosol_0. myristoyl-lipoteichoic acid synthesis (n=24), unlinked, D-alanine substituted, encoded by fig|1390.556.peg.3707.
- ATP + NH3 + Undecaprenyl-diphospho-N-acetylmuramoyl--N-acetylglucosamine-L-ala-D-glu-meso-2-6-diaminopimeloyl-D-ala-D-ala -> ADP + Phosphate + H+ + Undecaprenyl-diphospho-N-acetylmuramoyl-(N-acetylglucosamine)-L-alanyl-D-glutaminyl-meso-2,6-diaminopimeloyl-D-alanyl-D-alanine in the cytosol_0. Undecaprenyl-diphospho-N-acetylmuramoyl-(N-acetylglucosamine)- (EC 6.3.1.2), encoded by fig|1390.556.peg.1821.
- 45 CDPglycerol + N-Acetyl-beta-D-mannosaminyl-1,4-N-acetyl-D- glucosaminyldiphosphoundecaprenol <-> 45 CMP + 45 H+ + Prenol-45n teichoic acid in the cytosol_0. CDP-glycerol:poly(glycerophosphate) glycerophosphotransferase (EC 2.7.8.12), encoded by unknown gene and fig|1390.556.peg.3415.
- 45 ATP + 45 D-Alanine + Prenol-45n teichoic acid -> 45 PPi + 45 AMP + 90 H+ + Prenol-45n teichoic acid-alanine substituted in the cytosol_0. D-alanine-poly(phosphoribitol) ligase (EC 6.1.1.13), encoded by unknown gene and fig|1390.556.peg.3704 and fig|1390.556.peg.3705 and fig|1390.556.peg.3707.
- Prenol-45n teichoic acid + 45 UDP-glucose -> 45 UDP + Prenol-45n teichoic acid-glucose substituted in the cytosol_0. Poly(glycerol-phosphate) alpha-glucosyltransferase (EC 2.4.1.52), encoded by unknown gene.
- NADH + H+ + (2E)-Dodecenoyl-CoA -> NAD + Lauroyl-CoA in the cytosol_0. acyl-CoA dehydrogenase (dodecanoyl-CoA), encoded by fig|1390.556.peg.2340.
- AMP + Triphosphate <-> ADP + PPi in the cytosol_0. adenylate kinase (Inorganic triphosphate), encoded by fig|1390.556.peg.142.
- H2O + 5-Hydroxyisourate -> CO2 + H+ + Allantoin in the cytosol_0. rxn04133, encoded by unknown gene.
- H2O + Allantoin <-> Allantoate in the cytosol_0. Allantoin amidohydrolase (EC 3.5.2.5), encoded by fig|1390.556.peg.3064.
- H2O + NG,NG-Dimethyl-L-arginine -> Citrulline + (CH3)2NH in the cytosol_0. Nomega Nomega dimethyl L arginine dimethylamidohydrolase (EC 3.5.3.18), encoded by fig|1390.556.peg.1352.
- 24 CDPglycerol + Diglucosyl-1,2 dipalmitoylglycerol <-> 24 CMP + 24 H+ + Palmitoyllipoteichoic acid (n=24), linked, unsubstituted in the cytosol_0. palmitoyl-lipoteichoic acid synthesis (n=24), linked, unsubstituted (EC 2.7.8.12), encoded by fig|1390.556.peg.3415.
- 24 ATP + 24 D-Alanine + Palmitoyllipoteichoic acid (n=24), linked, unsubstituted -> 24 PPi + 24 AMP + 48 H+ + Palmitoyllipoteichoic acid (n=24), linked, D-alanine substituted in the cytosol_0. palmitoyl-lipoteichoic acid synthesis (n=24), unlinked, D-alanine substituted, encoded by fig|1390.556.peg.3707.
- H2O + Acetamide -> NH3 + Acetate in the cytosol_0. Acetamide amidohydrolase (EC 3.5.1.4), encoded by fig|1390.556.peg.1407.
- H2O2 + trdrd -> 2 H2O + trdox in the cytosol_0. hydrogen peroxide reductase (thioredoxin) (EC 1.11.1.-), encoded by fig|1390.556.peg.2673 or fig|1390.556.peg.3101 or fig|1390.556.peg.242.
- NADH + H+ + trans-Octodec-2-enoyl-ACP -> NAD + Octodecanoyl-ACP in the cytosol_0. trans-Octodec-2-enoyl-ACP:NAD+ oxidoreductase (A-specific) (EC 1.3.1.0), encoded by fig|1390.556.peg.1210.
- ATP + 1,2-Diisotetradecanoyl-sn-glycerol <-> ADP + 1,2-diisotetradecanoyl-sn-glycerol 3-phosphate in the cytosol_0. isotetradecanoyl-Diacylglycerol kinase (EC 2.7.1.107), encoded by fig|1390.556.peg.2463.
- CTP + 1,2-diisotetradecanoyl-sn-glycerol 3-phosphate <-> PPi + H+ + CDP-1,2-diisotetradecanoylglycerol in the cytosol_0. isotetradecanoyl-phosphatidate cytidylyltransferase (EC 2.7.7.41), encoded by fig|1390.556.peg.1722.
- L-Serine + CDP-1,2-diisotetradecanoylglycerol -> CMP + 2 H+ + Diisotetradecanoylphosphatidylserine in the cytosol_0. isotetradecanoyl-CDPdiacylglycerol-serine O-phosphatidyltransferase (EC 2.7.8.8), encoded by fig|1390.556.peg.222.
- 2 H+ + Diisotetradecanoylphosphatidylserine <-> CO2 + Diisotetradecanoylphosphatidylethanolamine in the cytosol_0. isotetradecanoyl-phosphatidylserine decarboxylase (EC 4.1.1.65), encoded by fig|1390.556.peg.224.
- CMP-N-acetylneuraminate + GM1 <-> CMP + H+ + GD1b in the cytosol_0. rxn06759 (EC 2.4.99.8), encoded by fig|1390.556.peg.2361.
- S-Alkyl-L-cysteine S-oxide <-> Dehydroalanine + Alkyl sulfenate in the cytosol_0. S-Alkyl-L-cysteine S-oxide alkyl-sulfenate-lyase (EC 4.4.1.4), encoded by fig|1390.556.peg.2959 or fig|1390.556.peg.1232.
- ATP + 1,2-Diacyl-sn-glycerol ditetradecanoyl <-> ADP + 1,2-ditetradecanoyl-sn-glycerol 3-phosphate in the cytosol_0. diacylglycerol kinase (n-C14:0) (EC 2.7.1.107), encoded by fig|1390.556.peg.2463.
- CTP + 1,2-ditetradecanoyl-sn-glycerol 3-phosphate <-> PPi + H+ + CDP-1,2-ditetradecanoylglycerol in the cytosol_0. CDP-diacylglycerol synthetase (n-C14:0) (EC 2.7.7.41), encoded by fig|1390.556.peg.1722.
- L-Serine + CDP-1,2-ditetradecanoylglycerol -> CMP + 2 H+ + phosphatidylserine ditetradecanoyl in the cytosol_0. Phosphatidylserine syntase (n-C14:0) (EC 2.7.8.8), encoded by fig|1390.556.peg.222.
- 2 H+ + phosphatidylserine ditetradecanoyl <-> CO2 + phosphatidylethanolamine ditetradecanoyl in the cytosol_0. Phosphatidylserine decarboxylase (n-C14:0) (EC 4.1.1.65), encoded by fig|1390.556.peg.224.
- 2-Dehydropantoate <-> Formaldehyde + 3-Methyl-2-oxobutanoate in the cytosol_0. 2 dehydropantoate formaldehyde lyase 3 methyl 2 oxobutanoate forming (EC 2.1.2.11, 4.1.2.12), encoded by fig|1390.556.peg.722.
- NAD + Formaldehyde + Mycothiol <-> NADH + H+ + S-Formylmycothiol in the cytosol_0. formaldehyde:NAD+ oxidoreductase (mycothiol-formylating) (EC 1.2.1.-, 1.2.1.66), encoded by fig|1390.556.peg.1743.
- ATP + 1,2-Diacyl-sn-glycerol dihexadec-9-enoyl <-> ADP + 1,2-dihexadec-9-enoyl-sn-glycerol 3-phosphate in the cytosol_0. diacylglycerol kinase (n-C16:1) (EC 2.7.1.107), encoded by fig|1390.556.peg.2463.
- CTP + 1,2-dihexadec-9-enoyl-sn-glycerol 3-phosphate <-> PPi + H+ + CDP-1,2-dihexadec-9-enoylglycerol in the cytosol_0. CDP-diacylglycerol synthetase (n-C16:1) (EC 2.7.7.41), encoded by fig|1390.556.peg.1722.
- L-Serine + CDP-1,2-dihexadec-9-enoylglycerol -> CMP + 2 H+ + phosphatidylserine dihexadec-9-enoyl in the cytosol_0. Phosphatidylserine syntase (n-C16:1) (EC 2.7.8.8), encoded by fig|1390.556.peg.222.
- 2 H+ + phosphatidylserine dihexadec-9-enoyl <-> CO2 + phosphatidylethanolamine dihexadec-9enoyl in the cytosol_0. Phosphatidylserine decarboxylase (n-C16:1) (EC 4.1.1.65), encoded by fig|1390.556.peg.224.
- UDP-glucose + 1,2-Diisoheptadecanoyl-sn-glycerol -> Monoglucosyl-1,2 diisoheptadecanoylglycerol + UDP in the cytosol_0. isoheptadecanoyl-UDP-glucosyltransferase (monoglucosyl), encoded by unknown gene.
- UDP-glucose + Monoglucosyl-1,2 diisoheptadecanoylglycerol -> Diglucosyl-1,2 diisoheptadecanoylglycerol + UDP in the cytosol_0. isoheptadecanoyl-UDP-glucosyltransferase (diglucosyl), encoded by unknown gene.
- 24 CDPglycerol + Diglucosyl-1,2 diisoheptadecanoylglycerol <-> 24 CMP + 24 H+ + Isoheptadecanoyllipoteichoic acid (n=24), linked, unsubstituted in the cytosol_0. isoheptadecanoyl-lipoteichoic acid synthesis (n=24), linked, unsubstituted (EC 2.7.8.12), encoded by fig|1390.556.peg.3415.
- 24 ATP + 24 D-Alanine + Isoheptadecanoyllipoteichoic acid (n=24), linked, unsubstituted -> 24 PPi + 24 AMP + 48 H+ + Isoheptadecanoyllipoteichoic acid (n=24), linked, D-alanine substituted in the cytosol_0. isoheptadecanoyl-lipoteichoic acid synthesis (n=24), unlinked, D-alanine substituted, encoded by fig|1390.556.peg.3707.
- Isoheptadecanoyllipoteichoic acid (n=24), linked, unsubstituted + 24 UDP-glucose -> 24 UDP + Isoheptadecanoyllipoteichoic acid (n=24), linked, glucose substituted in the cytosol_0. isoheptadecanoyl-lipoteichoic acid synthesis (n=24), linked, glucose substituted (EC 2.4.1.52), encoded by unknown gene.
- 24 UDP-N-acetylglucosamine + Isoheptadecanoyllipoteichoic acid (n=24), linked, unsubstituted -> Isoheptadecanoyllipoteichoic acid (n=24), linked, N-acetyl-D-glucosamine + 24 UDP in the cytosol_0. isoheptadecanoyl-lipoteichoic acid synthesis (n=24), linked, N-acetylglucosamine substituted (EC 2.7.8.-), encoded by unknown gene.
- 30 UDP-glucose + H2O + 30 UDP-N-acetyl-D-galactosamine -> tcam + 30 UDP + 30 UMP + 30 H+ in the cytosol_0. TECA4S, encoded by unknown gene.
- 2-C-methyl-D-erythritol2-4-cyclodiphosphate + NADH + H+ -> NAD + 1-Hydroxy-2-methyl-2-butenyl 4-diphosphate + H2O in the cytosol_0. 2C methyl D erythritol 2 4 cyclodiphosphate dehydratase, encoded by unknown gene.
- O2 + 2 2-Octaprenylphenol -> 2 2-Octaprenyl-6-hydroxyphenol in the cytosol_0. 2-octaprenylphenol hydroxylase, encoded by unknown gene.
- 1,2-Dianteisoheptadecanoyl-sn-glycerol + UDP-glucose -> UDP + Monoglucosyl-1,2 dianteisoheptadecanoylglycerol in the cytosol_0. anteisoheptadecanoyl-UDP-glucosyltransferase (monoglucosyl), encoded by unknown gene.
- UDP-glucose + Monoglucosyl-1,2 dianteisoheptadecanoylglycerol -> Diglucosyl-1,2 dianteisoheptadecanoylglycerol + UDP in the cytosol_0. anteisoheptadecanoyl-UDP-glucosyltransferase (diglucosyl), encoded by unknown gene.
- 24 CDPglycerol + Diglucosyl-1,2 dianteisoheptadecanoylglycerol <-> 24 CMP + 24 H+ + Anteisoheptadecanoyllipoteichoic acid (n=24), linked, unsubstituted in the cytosol_0. anteisoheptadecanoyl-lipoteichoic acid synthesis (n=24), linked, unsubstituted (EC 2.7.8.12), encoded by fig|1390.556.peg.3415.
- 24 ATP + 24 D-Alanine + Anteisoheptadecanoyllipoteichoic acid (n=24), linked, unsubstituted -> 24 PPi + 24 AMP + 48 H+ + Anteisoheptadecanoyllipoteichoic acid (n=24), linked, D-alanine substituted in the cytosol_0. anteisoheptadecanoyl-lipoteichoic acid synthesis (n=24), unlinked, D-alanine substituted, encoded by fig|1390.556.peg.3707.
- Anteisoheptadecanoyllipoteichoic acid (n=24), linked, unsubstituted + 24 UDP-N-acetylglucosamine -> 24 UDP + Anteisoheptadecanoyllipoteichoic acid (n=24), linked, N-acetyl-D-glucosamine in the cytosol_0. anteisoheptadecanoyl-lipoteichoic acid synthesis (n=24), linked, N-acetylglucosamine substituted (EC 2.7.8.-), encoded by unknown gene.
- Anteisoheptadecanoyllipoteichoic acid (n=24), linked, unsubstituted + 24 UDP-glucose -> 24 UDP + Anteisoheptadecanoyllipoteichoic acid (n=24), linked, glucose substituted in the cytosol_0. anteisoheptadecanoyl-lipoteichoic acid synthesis (n=24), linked, glucose substituted (EC 2.4.1.52), encoded by unknown gene.
- UDP-glucose + 1,2-Diacyl-sn-glycerol dioctadecanoyl -> UDP + Monoglucosyl-1,2 distearoylglycerol in the cytosol_0. stearoyl-UDP-glucosyltransferase (monoglucosyl), encoded by unknown gene.
- Monoglucosyl-1,2 distearoylglycerol + UDP-glucose -> UDP + Diglucosyl-1,2 distearoylglycerol in the cytosol_0. stearoyl-UDP-glucosyltransferase (diglucosyl), encoded by unknown gene.
- 24 CDPglycerol + Diglucosyl-1,2 distearoylglycerol <-> 24 CMP + 24 H+ + Stearoyllipoteichoic acid (n=24), linked, unsubstituted in the cytosol_0. stearoyl-lipoteichoic acid synthesis (n=24), linked, unsubstituted (EC 2.7.8.12), encoded by fig|1390.556.peg.3415.
- 24 ATP + 24 D-Alanine + Stearoyllipoteichoic acid (n=24), linked, unsubstituted -> 24 PPi + 24 AMP + 48 H+ + Stearoyllipoteichoic acid (n=24), linked, D-alanine substituted in the cytosol_0. stearoyl-lipoteichoic acid synthesis (n=24), unlinked, D-alanine substituted, encoded by fig|1390.556.peg.3707.
- 24 UDP-glucose + Stearoyllipoteichoic acid (n=24), linked, unsubstituted -> 24 UDP + Stearoyllipoteichoic acid (n=24), linked, glucose substituted in the cytosol_0. stearoyl-lipoteichoic acid synthesis (n=24), linked, glucose substituted (EC 2.4.1.52), encoded by unknown gene.
- 24 UDP-N-acetylglucosamine + Stearoyllipoteichoic acid (n=24), linked, unsubstituted -> Stearoyllipoteichoic acid (n=24), linked, N-acetyl-D-glucosamine + 24 UDP in the cytosol_0. stearoyl-lipoteichoic acid synthesis (n=24), linked, N-acetylglucosamine substituted (EC 2.7.8.-), encoded by unknown gene.
- 2-Octaprenyl-6-methoxyphenol + O2 -> H2O + 2-Octaprenyl-6-methoxy-1,4-benzoquinone in the cytosol_0. 2-octaprenyl-6-methoxyphenol hydroxylase, encoded by unknown gene.
- L-Serine + Homocysteine <-> H2O + Cystathionine in the cytosol_0. L-Serine hydro-lyase (adding homocysteine) (EC 4.2.1.22), encoded by fig|1390.556.peg.2548 or fig|1390.556.peg.2548.
- H2O + Cystathionine -> NH3 + Pyruvate + Homocysteine in the cytosol_0. Cystathionine L-homocysteine-lyase (deaminating) (EC 4.4.1.8), encoded by fig|1390.556.peg.1232 or fig|1390.556.peg.2959.
- ATP + H2CO3 + Holo-[carboxylase] <-> ADP + Phosphate + H+ + Carboxybiotin-carboxyl-carrier protein in the cytosol_0. biotin-carboxyl-carrier-protein:carbon-dioxide ligase (ADP-forming) (EC 6.3.4.14), encoded by fig|1390.556.peg.2368 and unknown gene and fig|1390.556.peg.2148 and (fig|1390.556.peg.1935 or fig|1390.556.peg.2367).
- Acetyl-CoA + Carboxybiotin-carboxyl-carrier protein -> Malonyl-CoA + Holo-[carboxylase] in the cytosol_0. Acetyl-CoA:carbon-dioxide ligase (ADP-forming) (EC 6.4.1.2), encoded by (fig|1390.556.peg.2316 or fig|1390.556.peg.2748) and (fig|1390.556.peg.2316 or fig|1390.556.peg.2749).
- Malonyl-CoA + 3,4-Dichloroaniline <-> CoA + N-(3,4-Dichlorophenyl)-malonamate in the cytosol_0. Malonyl-CoA:3,4-dichloroaniline N-malonyltransferase (EC 2.3.1.114), encoded by fig|1390.556.peg.3313.